2-Oxocarboxylic acid metabolism - Serratia sp. HRI
KEGG pathway serh01210
Organism: Serratia sp. HRI (Prokaryotes > Bacteria > Enterobacteria > Serratia)
Derived from the reference map by orthology, which does not show that the pathway is active here.
Only part of this genome's gene assignments is listed here.
Class: Pathway map

2-Oxocarboxylic acids, also called 2-oxo acids and alpha-keto acids, are the most elementary set of metabolites that includes pyruvate (2-oxopropanoate), 2-oxobutanoate, oxaloacetate (2-oxosuccinate) and 2-oxoglutarate. This diagram illustrates the architecture of chain extension and modification reaction modules for 2-oxocarboxylic acids. The chain extension module RM001 is a tricarboxylic pathway where acetyl-CoA derived carbon is used to extend the chain length by one. The chain modification modules RM002 (including RM032) and RM033, together with a reductive amination step (RC00006 or RC00036), generate basic and branched-chain amino acids, respectively. The modification module RM030 is used in the biosynthesis of glucosinolates, a class of plant secondary metabolites, for conversion to oxime followed by addition of thio-glucose moiety. Furthermore, the chain extension from 2-oxoadipate to 2-oxosuberate is followed by coenzyme B biosynthesis in methonogenic archaea.

## Valine/isoleucine biosynthesis, pyruvate => valine / 2-oxobutanoate => isoleucine (module M00019, complete in this genome)
Step 1: Pyruvate => (S)-2-Acetolactate. (S)-2-Acetolactate + CO2 <=> 2 Pyruvate (R00226, EC 2.2.1.6). Catalysed by acetolactate synthase I/II/III large subunit: ilvI (GF111_09330), ilvB (GF111_09405), ilvG (GF111_13735), GF111_17050, alsS (GF111_19890); acetolactate synthase I/III small subunit: ilvN (GF111_09325), ilvN (GF111_09410); acetolactate synthase II small subunit: ilvM (GF111_13740).
Step 2: (S)-2-Acetolactate <=> 3-Hydroxy-3-methyl-2-oxobutanoic acid (R05071, EC 1.1.1.86). Catalysed by ketol-acid reductoisomerase: ilvC (GF111_13775).
Step 3: 3-Hydroxy-3-methyl-2-oxobutanoic acid => (R)-2,3-Dihydroxy-3-methylbutanoate. (R)-2,3-Dihydroxy-3-methylbutanoate + NADP+ <=> 3-Hydroxy-3-methyl-2-oxobutanoic acid + NADPH + H+ (R04440, EC 1.1.1.86). Catalysed by ketol-acid reductoisomerase: ilvC.
Alternative to steps 2-3: (S)-2-Acetolactate => (R)-2,3-Dihydroxy-3-methylbutanoate. (R)-2,3-Dihydroxy-3-methylbutanoate + NADP+ <=> (S)-2-Acetolactate + NADPH + H+ (R04439, EC 1.1.1.86). Catalysed by ketol-acid reductoisomerase: ilvC.
Step 4: (R)-2,3-Dihydroxy-3-methylbutanoate => 3-Methyl-2-oxobutanoic acid. (R)-2,3-Dihydroxy-3-methylbutanoate <=> 3-Methyl-2-oxobutanoic acid + H2O (R04441, EC 4.2.1.9). Catalysed by dihydroxy-acid dehydratase: ilvD (GF111_13750).
Step 5: 3-Methyl-2-oxobutanoic acid <=> L-Valine. L-Valine + 2-Oxoglutarate <=> 3-Methyl-2-oxobutanoic acid + L-Glutamate (R01214, EC 2.6.1.42). Catalysed by branched-chain amino acid aminotransferase: GF111_13745.
Step 6: New starting compound: 2-Oxobutanoate => (S)-2-Aceto-2-hydroxybutanoate. Pyruvate + 2-Oxobutanoate <=> (S)-2-Aceto-2-hydroxybutanoate + CO2 (R08648, EC 2.2.1.6). Catalysed by acetolactate synthase I/II/III large subunit: ilvI, ilvB, ilvG, GF111_17050, alsS; acetolactate synthase I/III small subunit: ilvN; acetolactate synthase II small subunit: ilvM.
Step 7: (S)-2-Aceto-2-hydroxybutanoate <=> (R)-3-Hydroxy-3-methyl-2-oxopentanoate (R05069, EC 1.1.1.86). Catalysed by ketol-acid reductoisomerase: ilvC.
Step 8: (R)-3-Hydroxy-3-methyl-2-oxopentanoate => (R)-2,3-Dihydroxy-3-methylpentanoate. (R)-2,3-Dihydroxy-3-methylpentanoate + NADP+ <=> (R)-3-Hydroxy-3-methyl-2-oxopentanoate + NADPH + H+ (R05068, EC 1.1.1.86). Catalysed by ketol-acid reductoisomerase: ilvC.
Step 9: (R)-2,3-Dihydroxy-3-methylpentanoate => (S)-3-Methyl-2-oxopentanoic acid. (R)-2,3-Dihydroxy-3-methylpentanoate <=> (S)-3-Methyl-2-oxopentanoic acid + H2O (R05070, EC 4.2.1.9). Catalysed by dihydroxy-acid dehydratase: ilvD.
Step 10: (S)-3-Methyl-2-oxopentanoic acid <=> L-Isoleucine. L-Isoleucine + 2-Oxoglutarate <=> (S)-3-Methyl-2-oxopentanoic acid + L-Glutamate (R02199, EC 2.6.1.42). Catalysed by branched-chain amino acid aminotransferase: GF111_13745.

## Citrate cycle, first carbon oxidation, oxaloacetate => 2-oxoglutarate (module M00010, complete in this genome)
Step 1: Oxaloacetate + Acetyl-CoA => Citrate. Citrate + CoA <=> Acetyl-CoA + H2O + Oxaloacetate (R00351, EC 2.3.3.1, 2.3.3.5). Catalysed by citrate synthase: GF111_06395; 2-methylcitrate synthase: prpC (GF111_05275).
Step 2: Citrate => Isocitrate. Citrate <=> cis-Aconitate + H2O (R01325, EC 4.2.1.3). Catalysed by aconitate hydratase 2 / 2-methylisocitrate dehydratase: acnB (GF111_16755); aconitate hydratase A / 2-methylisocitrate dehydratase: acnA (GF111_24945). Then: Isocitrate <=> cis-Aconitate + H2O (R01900, EC 4.2.1.3). Catalysed by aconitate hydratase 2 / 2-methylisocitrate dehydratase: acnB; aconitate hydratase A / 2-methylisocitrate dehydratase: acnA. Alternatively: Citrate <=> Isocitrate (R01324, EC 4.2.1.3). Catalysed by aconitate hydratase 2 / 2-methylisocitrate dehydratase: acnB; aconitate hydratase A / 2-methylisocitrate dehydratase: acnA.
Step 3: Isocitrate => 2-Oxoglutarate. Isocitrate + NADP+ <=> Oxalosuccinate + NADPH + H+ (R01899, EC 1.1.1.42). Catalysed by isocitrate dehydrogenase: icd (GF111_02135). Then: Oxalosuccinate <=> 2-Oxoglutarate + CO2 (R00268, EC 1.1.1.42). Catalysed by isocitrate dehydrogenase: icd. Alternatively: Isocitrate + NADP+ <=> 2-Oxoglutarate + CO2 + NADPH + H+ (R00267, EC 1.1.1.42). Catalysed by isocitrate dehydrogenase: icd.

## Ornithine biosynthesis, glutamate => ornithine (module M00028, complete in this genome)
Step 1: L-Glutamate => N-Acetyl-L-glutamate. Acetyl-CoA + L-Glutamate <=> CoA + N-Acetyl-L-glutamate (R00259, EC 2.3.1.1). Catalysed by amino-acid N-acetyltransferase: argA (GF111_17840).
Step 2: N-Acetyl-L-glutamate => N-Acetyl-L-glutamate 5-phosphate. ATP + N-Acetyl-L-glutamate <=> ADP + N-Acetyl-L-glutamate 5-phosphate (R02649, EC 2.7.2.8). Catalysed by acetylglutamate kinase: argB (GF111_13610).
Step 3: N-Acetyl-L-glutamate 5-phosphate => N-Acetyl-L-glutamate 5-semialdehyde. N-Acetyl-L-glutamate 5-semialdehyde + Orthophosphate + NADP+ <=> N-Acetyl-L-glutamate 5-phosphate + NADPH + H+ (R03443, EC 1.2.1.38). Catalysed by N-acetyl-gamma-glutamyl-phosphate reductase: argC (GF111_13605).
Step 4: N-Acetyl-L-glutamate 5-semialdehyde => N-Acetylornithine. N-Acetylornithine + 2-Oxoglutarate <=> N-Acetyl-L-glutamate 5-semialdehyde + L-Glutamate (R02283, EC 2.6.1.11). Catalysed by acetylornithine/N-succinyldiaminopimelate aminotransferase: GF111_14590.
Step 5: N-Acetylornithine => L-Ornithine. N-Acetylornithine + H2O <=> Acetate + L-Ornithine (R00669, EC 3.5.1.16). Catalysed by acetylornithine deacetylase: argE (GF111_13600).

## Leucine biosynthesis, 2-oxoisovalerate => 2-oxoisocaproate (module M00432, complete in this genome)
Step 1: 3-Methyl-2-oxobutanoic acid + Acetyl-CoA => alpha-Isopropylmalate. alpha-Isopropylmalate + CoA <=> Acetyl-CoA + 3-Methyl-2-oxobutanoic acid + H2O (R01213, EC 2.3.3.13). Catalysed by 2-isopropylmalate synthase: leuA (GF111_03170), leuA (GF111_09345).
Step 2: alpha-Isopropylmalate => (2R,3S)-3-Isopropylmalate. alpha-Isopropylmalate <=> 2-Isopropylmaleate + H2O (R03968, EC 4.2.1.33). Catalysed by 3-isopropylmalate/(R)-2-methylmalate dehydratase large subunit: leuC (GF111_09355); 3-isopropylmalate/(R)-2-methylmalate dehydratase small subunit: leuD (GF111_09360). Then: (2R,3S)-3-Isopropylmalate <=> 2-Isopropylmaleate + H2O (R04001, EC 4.2.1.33). Catalysed by 3-isopropylmalate/(R)-2-methylmalate dehydratase large subunit: leuC; 3-isopropylmalate/(R)-2-methylmalate dehydratase small subunit: leuD.
Step 3: (2R,3S)-3-Isopropylmalate => 4-Methyl-2-oxopentanoate. (2R,3S)-3-Isopropylmalate + NAD+ <=> (2S)-2-Isopropyl-3-oxosuccinate + NADH + H+ (R04426, EC 1.1.1.85). Catalysed by 3-isopropylmalate dehydrogenase: leuB (GF111_09350). Then: 4-Methyl-2-oxopentanoate + CO2 <=> (2S)-2-Isopropyl-3-oxosuccinate (R01652). Non-enzymatic.

## Pyruvate oxidation, pyruvate => acetyl-CoA (module M00307, complete in this genome)
Step 1: Pyruvate + Thiamin diphosphate => 2-(alpha-Hydroxyethyl)thiamine diphosphate. Pyruvate + Thiamin diphosphate <=> 2-(alpha-Hydroxyethyl)thiamine diphosphate + CO2 (R00014, EC 1.2.4.1, 2.2.1.6). Catalysed by pyruvate dehydrogenase E1 component: aceE (GF111_16740), aceE (GF111_22955); acetolactate synthase I/II/III large subunit: ilvI, ilvB, ilvG, GF111_17050, alsS; acetolactate synthase I/III small subunit: ilvN; acetolactate synthase II small subunit: ilvM.
Step 2: 2-(alpha-Hydroxyethyl)thiamine diphosphate + Enzyme N6-(lipoyl)lysine <=> [Dihydrolipoyllysine-residue acetyltransferase] S-acetyldihydrolipoyllysine + Thiamin diphosphate (R03270, EC 1.2.4.1). Catalysed by pyruvate dehydrogenase E1 component: aceE.
Step 3: [Dihydrolipoyllysine-residue acetyltransferase] S-acetyldihydrolipoyllysine => Acetyl-CoA + Enzyme N6-(dihydrolipoyl)lysine. Acetyl-CoA + Enzyme N6-(dihydrolipoyl)lysine <=> CoA + [Dihydrolipoyllysine-residue acetyltransferase] S-acetyldihydrolipoyllysine (R02569, EC 2.3.1.12). Catalysed by pyruvate dehydrogenase E2 component (dihydrolipoyllysine-residue acetyltransferase): aceF (GF111_16745).
Alternative to steps 1-3: Pyruvate => Acetyl-CoA. Pyruvate + CoA + NAD+ <=> Acetyl-CoA + CO2 + NADH + H+ (R00209, EC 1.2.1.104). Catalysed by pyruvate dehydrogenase E1 component: aceE; dihydrolipoyl dehydrogenase: GF111_13630, lpdA (GF111_16750); pyruvate dehydrogenase E2 component (dihydrolipoyllysine-residue acetyltransferase): aceF. Alternatively: 2 Reduced ferredoxin + Acetyl-CoA + CO2 + 2 H+ <=> 2 Oxidized ferredoxin + Pyruvate + CoA (R01196, EC 1.2.7.1). Catalysed by pyruvate-ferredoxin/flavodoxin oxidoreductase: nifJ (GF111_25535). Alternatively: Pyruvate + CoA + Oxidized flavodoxin <=> Acetyl-CoA + CO2 + Reduced flavodoxin (R10866, EC 1.2.8.1). Catalysed by pyruvate-ferredoxin/flavodoxin oxidoreductase: nifJ.
Step 4: Enzyme N6-(dihydrolipoyl)lysine => Enzyme N6-(lipoyl)lysine. Enzyme N6-(dihydrolipoyl)lysine + NAD+ <=> Enzyme N6-(lipoyl)lysine + NADH + H+ (R07618, EC 1.8.1.4). Catalysed by dihydrolipoyl dehydrogenase: GF111_13630, lpdA.

## Ectoine biosynthesis, aspartate => ectoine (module M00033, partly present)
Step 1: L-Aspartate => 4-Phospho-L-aspartate. ATP + L-Aspartate <=> ADP + 4-Phospho-L-aspartate (R00480, EC 2.7.2.4). Catalysed by aspartate kinase: lysC (GF111_15095).
Step 2: 4-Phospho-L-aspartate => L-Aspartate 4-semialdehyde. L-Aspartate 4-semialdehyde + Orthophosphate + NADP+ <=> 4-Phospho-L-aspartate + NADPH + H+ (R02291, EC 1.2.1.11). Catalysed by aspartate-semialdehyde dehydrogenase: asd (GF111_14205).
Step 3: L-Aspartate 4-semialdehyde => L-2,4-Diaminobutanoate. L-Glutamate + L-Aspartate 4-semialdehyde <=> 2-Oxoglutarate + L-2,4-Diaminobutanoate (R06977, EC 2.6.1.76). Catalysed by diaminobutyrate-2-oxoglutarate transaminase: GF111_00275.
Step 4: L-2,4-Diaminobutanoate => N(gamma)-Acetyldiaminobutyrate. Reaction R06978.
Step 5: N(gamma)-Acetyldiaminobutyrate => Ectoine. Reaction R06979.

## Isoleucine biosynthesis, pyruvate => 2-oxobutanoate (module M00535, partly present)
Step 1: Pyruvate => (R)-2-Methylmalate. Reaction R07399.
Step 2: (R)-2-Methylmalate => 2-Methylmaleate. (R)-2-Methylmalate <=> 2-Methylmaleate + H2O (R03896, EC 4.2.1.35). Catalysed by 3-isopropylmalate/(R)-2-methylmalate dehydratase large subunit: leuC; 3-isopropylmalate/(R)-2-methylmalate dehydratase small subunit: leuD.
Step 3: 2-Methylmaleate => D-erythro-3-Methylmalate. 2-Methylmaleate + H2O <=> D-erythro-3-Methylmalate (R03898, EC 4.2.1.35). Catalysed by 3-isopropylmalate/(R)-2-methylmalate dehydratase large subunit: leuC; 3-isopropylmalate/(R)-2-methylmalate dehydratase small subunit: leuD.
Step 4: D-erythro-3-Methylmalate => 2-Oxobutanoate. 2-Oxobutanoate + CO2 + NADH + H+ <=> D-erythro-3-Methylmalate + NAD+ (R00994, EC 1.1.1.85). Catalysed by 3-isopropylmalate dehydrogenase: leuB.

## Further reactions
2-Oxoglutarate <=> L-Glutamate. L-Alanine + 2-Oxoglutarate <=> Pyruvate + L-Glutamate (R00258, EC 2.6.1.2). Catalysed by alanine-synthesizing transaminase: GF111_20620.
Links 2-Oxoglutarate + L-Phenylalanine and L-Glutamate + Phenylpyruvate. L-Phenylalanine + 2-Oxoglutarate <=> Phenylpyruvate + L-Glutamate (R00694, EC 2.6.1.1). Catalysed by aspartate aminotransferase: GF111_03770.
Links 2-Oxoglutarate + L-Tyrosine and L-Glutamate + 3-(4-Hydroxyphenyl)pyruvate. L-Tyrosine + 2-Oxoglutarate <=> 3-(4-Hydroxyphenyl)pyruvate + L-Glutamate (R00734, EC 2.6.1.1). Catalysed by aspartate aminotransferase: GF111_03770.
2-Oxoglutarate => Succinyl-CoA. 2-Oxoglutarate + CoA + NAD+ <=> Succinyl-CoA + CO2 + NADH + H+ (R08549, EC 1.2.1.105). Catalysed by 2-oxoglutarate dehydrogenase E1 component: sucA (GF111_06370); dihydrolipoyl dehydrogenase: GF111_13630, lpdA; 2-oxoglutarate dehydrogenase E2 component (dihydrolipoamide succinyltransferase): odhB (GF111_06365).
2-Oxoadipate => Glutaryl-CoA. 2-Oxoadipate + CoA + NAD+ <=> Glutaryl-CoA + CO2 + NADH + H+ (R01933, EC 1.2.1.-). Catalysed by dihydrolipoyl dehydrogenase: GF111_13630, lpdA; 2-oxoglutarate dehydrogenase E2 component (dihydrolipoamide succinyltransferase): odhB.
(S)-2-Acetolactate => (R)-Acetoin. (S)-2-Acetolactate <=> (R)-Acetoin + CO2 (R02948, EC 4.1.1.5). Catalysed by acetolactate decarboxylase: budA (GF111_19885).
3-Methyl-2-oxobutanoic acid => 2-Methylpropanoyl-CoA. 3-Methyl-2-oxobutanoic acid + CoA + NAD+ <=> 2-Methylpropanoyl-CoA + CO2 + NADH + H+ (R01210, EC 1.2.1.25). Catalysed by dihydrolipoyl dehydrogenase: GF111_13630, lpdA.
2-Oxobutanoate <=> (S)-2-Aminobutanoate. (S)-2-Aminobutanoate + 2-Oxoglutarate <=> 2-Oxobutanoate + L-Glutamate (R10991, EC 2.6.1.42). Catalysed by branched-chain amino acid aminotransferase: GF111_13745.
(S)-3-Methyl-2-oxopentanoic acid => (S)-2-Methylbutanoyl-CoA. (S)-3-Methyl-2-oxopentanoic acid + CoA + NAD+ <=> (S)-2-Methylbutanoyl-CoA + CO2 + NADH + H+ (R03171, EC 1.2.1.25). Catalysed by dihydrolipoyl dehydrogenase: GF111_13630, lpdA.
Oxaloacetate <=> L-Aspartate. L-Aspartate + 2-Oxoglutarate <=> Oxaloacetate + L-Glutamate (R00355, EC 2.6.1.1). Catalysed by aspartate aminotransferase: GF111_03770.
alpha-Isopropylmalate => (2R,3S)-3-Isopropylmalate. (2R,3S)-3-Isopropylmalate <=> alpha-Isopropylmalate (R10170, EC 4.2.1.33). Catalysed by 3-isopropylmalate/(R)-2-methylmalate dehydratase large subunit: leuC; 3-isopropylmalate/(R)-2-methylmalate dehydratase small subunit: leuD.
(2R,3S)-3-Isopropylmalate => 4-Methyl-2-oxopentanoate. (2R,3S)-3-Isopropylmalate + NAD+ <=> 4-Methyl-2-oxopentanoate + CO2 + NADH + H+ (R10052, EC 1.1.1.85). Catalysed by 3-isopropylmalate dehydrogenase: leuB.
4-Methyl-2-oxopentanoate <=> L-Leucine. L-Leucine + 2-Oxoglutarate <=> 4-Methyl-2-oxopentanoate + L-Glutamate (R01090, EC 2.6.1.42). Catalysed by branched-chain amino acid aminotransferase: GF111_13745.
4-Methyl-2-oxopentanoate => 3-Methylbutanoyl-CoA. 4-Methyl-2-oxopentanoate + CoA + NAD+ <=> 3-Methylbutanoyl-CoA + CO2 + NADH + H+ (R01651, EC 1.2.1.25). Catalysed by dihydrolipoyl dehydrogenase: GF111_13630, lpdA.
2-(2'-Methylthio)ethylmalic acid <=> 3-(2'-Methylthio)ethylmalic acid (R08620, EC 4.2.1.170). Catalysed by 3-isopropylmalate/(R)-2-methylmalate dehydratase large subunit: leuC.
Links 2-Oxo-5-methylthiopentanoic acid and Homomethionine. 2-Oxo-5-methylthiopentanoic acid + L-Amino acid <=> Homomethionine + 2-Oxo acid (R08622, EC 2.6.1.-). Catalysed by branched-chain amino acid aminotransferase: GF111_13745.
2-(3'-Methylthio)propylmalic acid <=> 3-(3'-Methylthio)propylmalic acid (R08624, EC 4.2.1.170). Catalysed by 3-isopropylmalate/(R)-2-methylmalate dehydratase large subunit: leuC.
Links 2-Oxo-6-methylthiohexanoic acid and Dihomomethionine. 2-Oxo-6-methylthiohexanoic acid + L-Amino acid <=> Dihomomethionine + 2-Oxo acid (R08626, EC 2.6.1.-). Catalysed by branched-chain amino acid aminotransferase: GF111_13745.
2-(4'-Methylthio)butylmalic acid <=> 3-(4'-Methylthio)butylmalic acid (R08628, EC 4.2.1.170). Catalysed by 3-isopropylmalate/(R)-2-methylmalate dehydratase large subunit: leuC.
2-(5'-Methylthio)pentylmalic acid <=> 3-(5'-Methylthio)pentylmalic acid (R08634, EC 4.2.1.170). Catalysed by 3-isopropylmalate/(R)-2-methylmalate dehydratase large subunit: leuC.
2-(6'-Methylthio)hexylmalic acid <=> 3-(6'-Methylthio)hexylmalic acid (R08641, EC 4.2.1.170). Catalysed by 3-isopropylmalate/(R)-2-methylmalate dehydratase large subunit: leuC.
2-(7'-Methylthio)heptylmalic acid <=> 3-(7'-Methylthio)heptylmalic acid (R08645, EC 4.2.1.170). Catalysed by 3-isopropylmalate/(R)-2-methylmalate dehydratase large subunit: leuC.

## Modules complete in this genome
Valine/isoleucine biosynthesis, pyruvate => valine / 2-oxobutanoate => isoleucine (M00019)
Ornithine biosynthesis, glutamate => ornithine (M00028)
Citrate cycle, first carbon oxidation, oxaloacetate => 2-oxoglutarate (M00010)
Citrate cycle, second carbon oxidation, 2-oxoglutarate => oxaloacetate (M00011)
Leucine biosynthesis, 2-oxoisovalerate => 2-oxoisocaproate (M00432)
Pyruvate oxidation, pyruvate => acetyl-CoA (M00307)
